One subsystem of Path2Models BMID000000142161, a genome-scale metabolic model of Enterobacter cloacae subsp. cloacae NCTC 9394: 15 reactions and 12 genes.
The model assigns no subsystems; reactions are grouped by the KEGG pathway of their KEGG reaction, so a group may be only a fragment of its pathway. Arrows are two-way because the pipeline did not curate directions.

1. 4-imidazolone-5-propanoate amidohydrolase, EC 3.5.2.7
   H(+) + H2O + 4-Imidazolone-5-propanoate <-> H(+) + N-formimidoyl-L-glutamate(1-)  (intracellular)
   Genes: ENC_19700

2. N-Formimino-L-glutamate formiminohydrolase, EC 3.5.3.8
   H2O + N-formimidoyl-L-glutamate(1-) <-> formamide + L-glutamate  (intracellular)
   Genes: ENC_19690

3. 5-Amino-2-oxopentanoate:2-oxoglutarate aminotransferase, EC 2.6.1.9
   3-(imidazol-4-yl)-2-oxopropyl phosphate(2-) + L-glutamate <-> L-histidinol phosphate(1-) + 2-oxoglutarate  (intracellular)
   Genes: ENC_41480

4. L-Histidinol-phosphate phosphohydrolase, EC 3.1.3.15
   L-histidinol(1+) + phosphate <-> L-histidinol phosphate(1-) + H2O  (intracellular)
   Genes: ENC_41470

5. R04558, EC 2.4.2.-, 4.1.3.-
   H(+) + D-erythro-1-(imidazol-4-yl)glycerol 3-phosphate(2-) + 5-amino-1-(5-phospho-D-ribosyl)imidazole-4-carboxamide(2-) + L-glutamate <-> 5-[(5-phospho-1-deoxy-D-ribulos-1-ylimino)methylamino]-1-(5-phospho-D-ribosyl)imidazole-4-carboxamide + L-glutamine zwitterion  (intracellular)
   Genes: ENC_41440 or ENC_41460

6. N-(5'-Phospho-D-ribosylformimino)-5-amino-1- (5''-phospho-D-ribosyl)-4-imidazolecarboxamide ketol-isomerase, EC 5.3.1.16
   1-(5-phospho-D-ribosyl)-5-[(5-phospho-D-ribosylamino)methylideneamino]imidazole-4-carboxamide(4-) <-> 5-[(5-phospho-1-deoxy-D-ribulos-1-ylimino)methylamino]-1-(5-phospho-D-ribosyl)imidazole-4-carboxamide  (intracellular)
   Genes: ENC_41450

7. 5-Formiminotetrahydrofolate:L-glutamate N-formiminotransferase, EC 2.1.2.5, 4.3.1.4
   L-glutamate + 5-formimidoyltetrahydrofolate(2-) <-> N-formimidoyl-L-glutamate(1-) + (6S)-5,6,7,8-tetrahydrofolate  (intracellular)
   Genes: ENC_19690

8. 4,5-Dihydro-4-oxo-5-imidazolepropanoate hydro-lyase, EC 4.2.1.49
   H(+) + 4-Imidazolone-5-propanoate <-> H(+) + H2O + trans-urocanate  (intracellular)
   Genes: ENC_19670

9. L-histidine ammonia-lyase (urocanate-forming), EC 4.3.1.3
   NH4(+) + trans-urocanate <-> L-histidine zwitterion  (intracellular)
   Genes: ENC_19660

10. L-histidinal:NAD+ oxidoreductase, EC 1.1.1.23
   H2O + L-histidinal + NAD(+) <-> 2 H(+) + NADH(2-) + L-histidine zwitterion  (intracellular)
   Genes: ENC_41490

11. L-Histidinol:NAD+ oxidoreductase, EC 1.1.1.23
   H(+) + NADH(2-) + L-histidinal <-> L-histidinol(1+) + NAD(+)  (intracellular)
   Genes: ENC_41490

12. 1-(5-phospho-D-ribosyl)-ATP:diphosphate phospho-alpha-D-ribosyl-transferase, EC 2.4.2.17
   ATP + 5-phosphoribosyl diphosphate <-> diphosphate(3-) + 1-(5-phospho-D-ribosyl)-ATP  (intracellular)
   Genes: ENC_41500

13. Phosphoribosyl-ATP pyrophosphohydrolase, EC 3.6.1.31
   H(+) + diphosphate(3-) + 1-(5-phosphoribosyl)-5'-AMP <-> 1-(5-phospho-D-ribosyl)-ATP + H2O  (intracellular)
   Genes: ENC_41430

14. D-erythro-1-(Imidazol-4-yl)glycerol 3-phosphate hydro-lyase, EC 4.2.1.19
   3-(imidazol-4-yl)-2-oxopropyl phosphate(2-) + H2O <-> D-erythro-1-(imidazol-4-yl)glycerol 3-phosphate(2-)  (intracellular)
   Genes: ENC_41470

15. 1-(5-phospho-D-ribosyl)-AMP 1,6-hydrolase, EC 3.5.4.19
   1-(5-phospho-D-ribosyl)-5-[(5-phospho-D-ribosylamino)methylideneamino]imidazole-4-carboxamide(4-) <-> 1-(5-phosphoribosyl)-5'-AMP + H2O  (intracellular)
   Genes: ENC_41430

Subsystem: Histidine metabolism